One subsystem of 1916232.0 (lanl/friendlyNets), a genome-scale metabolic model of Candidatus Gastranaerophilales bacterium HUM_20: 3 reactions and 3 genes.
The model file names no subsystems; reactions are grouped by the subsystem or pathway that their identifiers have in BiGG, VMH, KEGG or MetaCyc, so a group may be only a fragment of its pathway.

1. carbonate hydro-lyase (carbon-dioxide-forming), EC 4.2.1.1
   H+ + H2CO3 <=> H2O + CO2  (cytosol)
   Genes: DAB25008.1

2. ammonia:NAD+ oxidoreductase, EC 1.7.1.10, 1.7.99.1
   H2O + NAD + NH3 <=> Hydroxylamine + NADH + 2 H+  (cytosol)
   Genes: DAB24642.1 or DAB20989.1

3. carbamate hydro-lyase, EC 3.5.1.110, 4.2.1.104
   Carbamate + 2 H+ => CO2 + NH3  (cytosol)

Genes: DAB25008.1, DAB24642.1, DAB20989.1

Subsystem: Nitrogen metabolism